iCyn731 (Fxe/biomodels): Phenylalanine, tyrosine and tryptophan biosynthesis
Organism: an organism or community that the file does not name
17 reactions and 16 genes.
The model file names no subsystems; reactions are grouped by the subsystem or pathway that their identifiers have in BiGG, VMH, KEGG or MetaCyc, so a group may be only a fragment of its pathway.

- H2O + Phosphoenolpyruvate + D-Erythrose4-phosphate → H+ + Phosphate + DAHP in the cytosol. Phosphoenolpyruvate:D-erythrose-4-phosphate (EC 4.1.2.15), encoded by Cyan7425_1604.
- DAHP → H+ + Phosphate + 5-Dehydroquinate in the cytosol. 2-Dehydro-3-deoxy-D-arabino-heptonate 7-phosphate phosphate-lyase (EC 4.2.3.4), encoded by Cyan7425_3553.
- 5-Dehydroquinate ⇌ H2O + 3-Dehydroshikimate in the cytosol. 3-Dehydroquinate hydro-lyase (EC 4.2.1.10), encoded by Cyan7425_1474.
- NADP + Shikimate ⇌ H+ + NADPH + 3-Dehydroshikimate in the cytosol. Shikimate:NADP+ 5-oxidoreductase (EC 1.1.1.25), encoded by Cyan7425_2736.
- ATP + Shikimate → H+ + ADP + 3-phosphoshikimate in the cytosol. ATP:shikimate 3-phosphotransferase (EC 2.7.1.71), encoded by Cyan7425_3524.
- Phosphoenolpyruvate + 3-phosphoshikimate ⇌ Phosphate + 5-O--1-Carboxyvinyl-3-phosphoshikimate in the cytosol. Phosphoenolpyruvate:3-phosphoshikimate (EC 2.5.1.19), encoded by Cyan7425_1279.
- 5-O--1-Carboxyvinyl-3-phosphoshikimate → H+ + Phosphate + Chorismate in the cytosol. 5-O-(1-Carboxyvinyl)-3-phosphoshikimate phosphate-lyase (EC 4.2.3.5), encoded by Cyan7425_1361.
- NH3 + Chorismate → H2O + Pyruvate + H+ + Anthranilate in the cytosol. Chorismate pyruvate-lyase (amino-accepting) (EC 4.1.3.27), encoded by Cyan7425_1052 and Cyan7425_0206.
- PRPP + Anthranilate → PPi + N-5-phosphoribosyl-anthranilate in the cytosol. N-(5-Phospho-D-ribosyl)anthranilate:pyrophosphate (EC 2.4.2.18), encoded by Cyan7425_1052.
- N-5-phosphoribosyl-anthranilate ⇌ 1-(2-carboxyphenylamino)-1-deoxyribulose 5-phosphate in the cytosol. N-(5-Phospho-beta-D-ribosyl)anthranilate ketol-isomerase (EC 5.3.1.24), encoded by Cyan7425_0740.
- H+ + 1-(2-carboxyphenylamino)-1-deoxyribulose 5-phosphate → H2O + CO2 + Indoleglycerol phosphate in the cytosol. 1-(2-Carboxyphenylamino)-1-deoxy-D-ribulose-5-phosphate (EC 4.1.1.48), encoded by Cyan7425_5042.
- Indoleglycerol phosphate ⇌ Glyceraldehyde3-phosphate + indol in the cytosol. (1S,2R)-1-C-(indol-3-yl)glycerol 3-phosphate (EC 4.2.1.20), encoded by Cyan7425_1463 and Cyan7425_4724.
- L-Serine + indol → H2O + L-Tryptophan in the cytosol. L-Serine hydro-lyase (adding indoleglycerol-phosphate) (EC 4.2.1.20), encoded by Cyan7425_1463 and Cyan7425_4724.
- L-Glutamine + Chorismate → L-Glutamate + Pyruvate + H+ + Anthranilate in the cytosol. Chorismate pyruvate-lyase (amino-accepting) (EC 4.1.3.27), encoded by Cyan7425_1052 and Cyan7425_0206.
- Chorismate → Prephenate in the cytosol. Chorismate pyruvatemutase (EC 5.4.99.5), encoded by Cyan7425_4752.
- H+ + Prephenate → H2O + CO2 + Phenylpyruvate in the cytosol. Prephenate hydro-lyase (decarboxylating) (EC 4.2.1.51), encoded by Cyan7425_4418.
- NAD + Prephenate → NADH + CO2 + p-hydroxyphenylpyruvate in the cytosol. Prephenate:NAD+ oxidoreductase(decarboxylating) (EC 1.3.1.12), encoded by Cyan7425_3574.